Fatty acid degradation in Acidovorax avenae (strain ATCC 19860 / DSM 7227 / JCM 20985 / NCPPB 1011)
Subsystem of Path2Models BMID000000141860, a genome-scale metabolic model of Acidovorax avenae (strain ATCC 19860 / DSM 7227 / JCM 20985 / NCPPB 1011). It holds 32 reactions and 27 genes.
The model assigns no subsystems; reactions are grouped by the KEGG pathway of their KEGG reaction, so a group may be only a fragment of its pathway. Arrows are two-way because the pipeline did not curate directions.

- H(+) + crotonoyl-CoA(4-) + FADH2 ⇌ H(+) + butanoyl-CoA + FAD in the intracellular. Butanoyl-CoA:oxygen 2-oxidoreductase (EC 1.3.3.6, 1.3.8.1, 1.3.8.7, 1.3.99.-, 1.3.99.2, 1.3.99.3), encoded by ACAV_RS11700 [Acav_2365] or ACAV_RS01020 [Acav_0209] or ACAV_RS10270 [Acav_2079] or ACAV_RS10885 [Acav_2205] or ACAV_RS12405 [Acav_2507]. KEGG R01175.
- CoA + 3-oxohexanoyl-CoA ⇌ acetyl-CoA(4-) + butanoyl-CoA in the intracellular. butanoyl-CoA:acetyl-CoA C-butanoyltransferase (EC 2.3.1.155, 2.3.1.16, 2.3.1.9), encoded by ACAV_RS00215 [Acav_0041] or ACAV_RS11690 [Acav_2363] or ACAV_RS13540 [Acav_2734] or ACAV_RS21135 [Acav_4265] or ACAV_RS19840 [Acav_4000]. KEGG R01177.
- CoA + 3-oxooctanoyl-CoA ⇌ acetyl-CoA(4-) + hexanoyl-CoA in the intracellular. Hexanoyl-CoA:acetyl-CoA C-acyltransferase (EC 2.3.1.155, 2.3.1.16, 2.3.1.9), encoded by ACAV_RS19840 [Acav_4000]. KEGG R04747.
- CoA + 3-oxodecanoyl-CoA ⇌ acetyl-CoA(4-) + octanoyl-CoA(4-) in the intracellular. Octanoyl-CoA:acetyl-CoA C-acyltransferase (EC 2.3.1.155, 2.3.1.16, 2.3.1.9), encoded by ACAV_RS19840 [Acav_4000]. KEGG R03778.
- CoA + 3-oxolauroyl-CoA ⇌ acetyl-CoA(4-) + decanoyl-CoA in the intracellular. Decanoyl-CoA:acetyl-CoA C-acyltransferase (EC 2.3.1.155, 2.3.1.16, 2.3.1.9), encoded by ACAV_RS19840 [Acav_4000]. KEGG R04742.
- CoA + 3-oxotetradecanoyl-CoA ⇌ acetyl-CoA(4-) + lauroyl-CoA(4-) in the intracellular. Lauroyl-CoA:acetyl-CoA C-acyltransferase (EC 2.3.1.155, 2.3.1.16, 2.3.1.9), encoded by ACAV_RS19840 [Acav_4000]. KEGG R03858.
- CoA + 3-oxopalmitoyl-CoA(4-) ⇌ acetyl-CoA(4-) + myristoyl-CoA(4-) in the intracellular. myristoyl-CoA:acetylCoA C-myristoyltransferase (EC 2.3.1.155, 2.3.1.16, 2.3.1.9), encoded by ACAV_RS19840 [Acav_4000]. KEGG R03991.
- CoA + acetoacetyl-CoA(4-) ⇌ 2 acetyl-CoA(4-) in the intracellular. Acetyl-CoA:acetyl-CoA C-acetyltransferase (EC 2.3.1.16, 2.3.1.9), encoded by ACAV_RS00215 [Acav_0041] or ACAV_RS11690 [Acav_2363] or ACAV_RS13540 [Acav_2734] or ACAV_RS21135 [Acav_4265]. KEGG R00238.
- H(+) + myristoyl-CoA(4-) + FAD ⇌ H(+) + FADH2 + trans-tetradec-2-enoyl-CoA in the intracellular. Tetradecanoyl-CoA:(acceptor) 2,3-oxidoreductase (EC 1.3.3.6, 1.3.8.7, 1.3.8.8, 1.3.8.9, 1.3.99.-, 1.3.99.13, 1.3.99.3), encoded by ACAV_RS01020 [Acav_0209] or ACAV_RS10270 [Acav_2079] or ACAV_RS10885 [Acav_2205] or ACAV_RS12405 [Acav_2507]. KEGG R03990.
- H2O + trans-tetradec-2-enoyl-CoA ⇌ (S)-3-hydroxytetradecanoyl-CoA in the intracellular. (S)-3-Hydroxytetradecanoyl-CoA hydro-lyase (EC 4.2.1.17, 4.2.1.74), encoded by ACAV_RS04055 [Acav_0832]. KEGG R04740.
- H(+) + NADH(2-) + 3-oxotetradecanoyl-CoA ⇌ (S)-3-hydroxytetradecanoyl-CoA + NAD(+) in the intracellular. (S)-3-Hydroxytetradecanoyl-CoA:NAD+ oxidoreductase (EC 1.1.1.211, 1.1.1.35), encoded by ACAV_RS11685 [Acav_2362] or ACAV_RS19850 [Acav_4002] or ACAV_RS20890 [Acav_4215]. KEGG R04739.
- H(+) + NADH(2-) + acetoacetyl-CoA(4-) ⇌ (S)-3-hydroxybutanoyl-CoA(4-) + NAD(+) in the intracellular. (S)-3-Hydroxybutanoyl-CoA:NAD+ oxidoreductase (EC 1.1.1.157, 1.1.1.211, 1.1.1.35), encoded by ACAV_RS11685 [Acav_2362] or ACAV_RS19850 [Acav_4002] or ACAV_RS20890 [Acav_4215] or ACAV_RS10905 [Acav_2209] or ACAV_RS20650 [Acav_4164]. KEGG R01975.
- H2O + crotonoyl-CoA(4-) ⇌ (S)-3-hydroxybutanoyl-CoA(4-) in the intracellular. (S)-3-Hydroxybutanoyl-CoA hydro-lyase (EC 4.2.1.-, 4.2.1.116, 4.2.1.17, 4.2.1.55), encoded by ACAV_RS04055 [Acav_0832]. KEGG R03026.
- H(+) + NADH(2-) + 3-oxohexanoyl-CoA ⇌ (S)-3-hydroxyhexanoyl-CoA + NAD(+) in the intracellular. (S)-hydroxyhexanoyl-CoA:NAD+ oxidoreductase (EC 1.1.1.211, 1.1.1.35), encoded by ACAV_RS11685 [Acav_2362] or ACAV_RS19850 [Acav_4002] or ACAV_RS20890 [Acav_4215]. KEGG R04748.
- H2O + trans-hex-2-enoyl-CoA ⇌ (S)-3-hydroxyhexanoyl-CoA in the intracellular. (S)-Hydroxyhexanoyl-CoA hydro-lyase (EC 4.2.1.-, 4.2.1.17, 4.2.1.74), encoded by ACAV_RS04055 [Acav_0832]. KEGG R04749.
- H(+) + NADH(2-) + 3-oxooctanoyl-CoA ⇌ (S)-3-hydroxyoctanoyl-CoA + NAD(+) in the intracellular. (S)-hydroxyoctanoyl-CoA:NAD+ oxidoreductase (EC 1.1.1.211, 1.1.1.35), encoded by ACAV_RS11685 [Acav_2362] or ACAV_RS19850 [Acav_4002] or ACAV_RS20890 [Acav_4215]. KEGG R04745.
- H2O + trans-oct-2-enoyl-CoA ⇌ (S)-3-hydroxyoctanoyl-CoA in the intracellular. (S)-Hydroxyoctanoyl-CoA hydro-lyase (EC 4.2.1.17, 4.2.1.74), encoded by ACAV_RS04055 [Acav_0832]. KEGG R04746.
- H(+) + NADH(2-) + 3-oxodecanoyl-CoA ⇌ (S)-3-hydroxydecanoyl-CoA + NAD(+) in the intracellular. (S)-hydroxydecanoyl-CoA:NAD+ oxidoreductase (EC 1.1.1.211, 1.1.1.35), encoded by ACAV_RS11685 [Acav_2362] or ACAV_RS19850 [Acav_4002] or ACAV_RS20890 [Acav_4215]. KEGG R04743.
- H2O + trans-dec-2-enoyl-CoA ⇌ (S)-3-hydroxydecanoyl-CoA in the intracellular. (S)-Hydroxydecanoyl-CoA hydro-lyase (EC 4.2.1.17, 4.2.1.74), encoded by ACAV_RS04055 [Acav_0832]. KEGG R04744.
- H(+) + NADH(2-) + 3-oxolauroyl-CoA ⇌ (S)-3-hydroxylauroyl-CoA + NAD(+) in the intracellular. (S)-3-hydroxydodecanoyl-CoA:NAD+ oxidoreductase (EC 1.1.1.211, 1.1.1.35), encoded by ACAV_RS11685 [Acav_2362] or ACAV_RS19850 [Acav_4002] or ACAV_RS20890 [Acav_4215]. KEGG R04741.
- H2O + trans-dodec-2-enoyl-CoA(4-) ⇌ (S)-3-hydroxylauroyl-CoA in the intracellular. (S)-3-Hydroxydodecanoyl-CoA hydro-lyase (EC 4.2.1.17, 4.2.1.74), encoded by ACAV_RS04055 [Acav_0832]. KEGG R04170.
- H(+) + NADH(2-) + aldehyde ⇌ NAD(+) + a primary alcohol in the intracellular. primary_alcohol:NAD+ oxidoreductase (EC 1.1.1.1, 1.1.1.71), encoded by adhP [Acav_2019] or ACAV_RS14615 [Acav_2947]. KEGG R00623, R07326.
- H2O + aldehyde + NAD(+) ⇌ 2 H(+) + NADH(2-) + fatty acid anion in the intracellular. Aldehyde:NAD+ oxidoreductase (EC 1.2.1.3, 1.2.1.5), encoded by ACAV_RS05140 [Acav_1053] or adh [Acav_2020] or ACAV_RS12125 [Acav_2451] or ACAV_RS12555 [Acav_2537] or ACAV_RS14300 [Acav_2884]. KEGG R00538, R00631.
- H(+) + NADH(2-) + 3-oxopalmitoyl-CoA(4-) ⇌ NAD(+) + (S)-3-hydroxypalmitoyl-CoA in the intracellular. (S)-3-Hydroxyhexadecanoyl-CoA:NAD+ oxidoreductase (EC 1.1.1.211, 1.1.1.35), encoded by ACAV_RS11685 [Acav_2362] or ACAV_RS19850 [Acav_4002] or ACAV_RS20890 [Acav_4215]. KEGG R04737.
- H2O + (E)-hexadec-2-enoyl-CoA ⇌ (S)-3-hydroxypalmitoyl-CoA in the intracellular. (S)-3-Hydroxyhexadecanoyl-CoA hydro-lyase (EC 4.2.1.17, 4.2.1.74), encoded by ACAV_RS04055 [Acav_0832]. KEGG R04738.
- H(+) + lauroyl-CoA(4-) + FAD ⇌ H(+) + FADH2 + trans-dodec-2-enoyl-CoA(4-) in the intracellular. Lauroyl-CoA:(acceptor) 2,3-oxidoreductase (EC 1.3.3.6, 1.3.8.7, 1.3.8.8, 1.3.99.-, 1.3.99.13, 1.3.99.3), encoded by ACAV_RS01020 [Acav_0209] or ACAV_RS10270 [Acav_2079] or ACAV_RS10885 [Acav_2205] or ACAV_RS12405 [Acav_2507]. KEGG R03857.
- H(+) + FADH2 + trans-dec-2-enoyl-CoA ⇌ H(+) + decanoyl-CoA + FAD in the intracellular. Decanoyl-CoA:(acceptor) 2,3-oxidoreductase (EC 1.3.3.6, 1.3.8.7, 1.3.8.8, 1.3.99.-, 1.3.99.13, 1.3.99.3), encoded by ACAV_RS01020 [Acav_0209] or ACAV_RS10270 [Acav_2079] or ACAV_RS10885 [Acav_2205] or ACAV_RS12405 [Acav_2507]. KEGG R04754.
- H(+) + octanoyl-CoA(4-) + FAD ⇌ H(+) + FADH2 + trans-oct-2-enoyl-CoA in the intracellular. Octanoyl-CoA:oxygen 2-oxidoreductase (EC 1.3.3.6, 1.3.8.7, 1.3.8.8, 1.3.99.-, 1.3.99.13, 1.3.99.3), encoded by ACAV_RS01020 [Acav_0209] or ACAV_RS10270 [Acav_2079] or ACAV_RS10885 [Acav_2205] or ACAV_RS12405 [Acav_2507]. KEGG R03777.
- H(+) + FADH2 + trans-hex-2-enoyl-CoA ⇌ H(+) + hexanoyl-CoA + FAD in the intracellular. Hexanoyl-CoA:(acceptor) 2,3-oxidoreductase (EC 1.3.3.6, 1.3.8.1, 1.3.8.7, 1.3.8.8, 1.3.99.-, 1.3.99.13, 1.3.99.2, 1.3.99.3), encoded by ACAV_RS11700 [Acav_2365] or ACAV_RS01020 [Acav_0209] or ACAV_RS10270 [Acav_2079] or ACAV_RS10885 [Acav_2205] or ACAV_RS12405 [Acav_2507]. KEGG R04751.
- H(+) + CO(2) + crotonoyl-CoA(4-) + FADH2 ⇌ 2 H(+) + glutaryl-CoA(5-) + FAD in the intracellular. Glutaryl-CoA:(acceptor) 2,3-oxidoreductase (decarboxylating) (EC 1.3.8.6, 1.3.99.7), encoded by ACAV_RS15760 [Acav_3181]. KEGG R02487.
- H(+) + palmitoyl-CoA + FAD ⇌ H(+) + FADH2 + (E)-hexadec-2-enoyl-CoA in the intracellular. Palmitoyl-CoA:oxygen 2-oxidoreductase (EC 1.3.3.6, 1.3.8.7, 1.3.8.8, 1.3.8.9, 1.3.99.-, 1.3.99.13, 1.3.99.3), encoded by ACAV_RS01020 [Acav_0209] or ACAV_RS10270 [Acav_2079] or ACAV_RS10885 [Acav_2205] or ACAV_RS12405 [Acav_2507]. KEGG R01279.
- diphosphate(3-) + AMP + palmitoyl-CoA ⇌ palmitate + CoA + ATP in the intracellular. Palmitate:CoA ligase (AMP-forming) (EC 6.2.1.12, 6.2.1.3), encoded by ACAV_RS03415 [Acav_0703] or ACAV_RS11945 [Acav_2415] or ACAV_RS22345 [Acav_4494]. KEGG R01280.

Genes: ACAV_RS11700, ACAV_RS01020, ACAV_RS10270, ACAV_RS10885, ACAV_RS12405, ACAV_RS11685, ACAV_RS19850, ACAV_RS20890, ACAV_RS10905, ACAV_RS20650, ACAV_RS04055, ACAV_RS00215, ACAV_RS11690, ACAV_RS13540, ACAV_RS21135, ACAV_RS19840, adhP, ACAV_RS14615, ACAV_RS15760, ACAV_RS05140, adh, ACAV_RS12125, ACAV_RS12555, ACAV_RS14300, ACAV_RS03415, ACAV_RS11945, ACAV_RS22345